Path2Models BMID000000140934: Steroid hormone biosynthesis
Organism: Robiginitalea biformata (strain ATCC BAA-864 / HTCC2501 / KCTC 12146)
3 reactions and 2 genes.
The model assigns no subsystems; reactions are grouped by the KEGG pathway of their KEGG reaction, so a group may be only a fragment of its pathway. Arrows are two-way because the pipeline did not curate directions.

1. Testosterone:NADP+ 17-oxidoreductase, EC 1.1.1.239, 1.1.1.51, 1.1.1.62, 1.1.1.63, 1.1.1.64
   H(+) + androstenedione + NADPH <-> testosterone + NADP(+)  (intracellular)
   Genes: MetaCyc_GH7G_1934_MONOMER
   KEGG R01838

2. Androsterone:NADP+ oxidoreductase, EC 1.1.1.209, 1.1.1.213, 1.1.1.50
   H(+) + 5alpha-androstane-3,17-dione + NADPH <-> NADP(+) + androsterone  (intracellular)
   Genes: MetaCyc_GH7G_648_MONOMER
   KEGG R02477

3. Pregnenolone:NAD+ 3-oxidoreductase, EC 1.1.1.145, 1.1.1.51, 5.3.3.1
   H(+) + NADH(2-) + progesterone <-> pregnenolone + NAD(+)  (intracellular)
   Genes: MetaCyc_GH7G_1934_MONOMER
   KEGG R02216

Genes: MetaCyc_GH7G_1934_MONOMER, MetaCyc_GH7G_648_MONOMER